Pathway: Quorum sensing - Listeria ivanovii WSLC3009
KEGG pathway liw02024
Organism: Listeria ivanovii WSLC3009 (Prokaryotes > Bacteria > Bacilli > Listeria)
Genes are placed on KEGG's reference pathway by orthology. The organism may not use every step.
Class: Cellular Processes > Cellular community - prokaryotes

Quorum sensing (QS) is a regulatory system that allows bacteria to share information about cell density and adjust gene expression accordingly. All QS bacteria produce and release chemical signal molecules called autoinducers (AIs) that increase in concentration as a function of cell density. The most commonly studied AIs belong to one of the following three categories: acylated homoserine lactones, also referred to as AI-1, used by Gram-negative bacteria; peptide signals, used by Gram-positive bacteria; and AI-2, used by both Gram-negative and Gram-positive bacteria. QS can be divided into at least 4 steps: production of AIs by the bacterial cell; release of AIs, either actively or passively, into the surrounding environment; recognition of AIs by specific receptors; and leading to changes in gene regulation once they exceed a threshold concentration. The processes controlled by QS include virulence, competence, conjugation, antibiotic production, motility, sporulation, and biofilm formation.

[Interactions and regulation (reference wiring, genes placed by orthology)]
- AX25_00500 [agrC] activates AX25_00505 [agrA] by phosphorylation.
- AX25_00505 [agrA] induces expression of AX25_00505 [agrA], AX25_00500 [agrC] and AX25_00490 [agrB].
- AX25_06685 [luxS] is linked to R-THMF (relation type not given).
- AX25_02665 [lacD] inhibits AX25_00700 [ropB].
- AX25_00490 [agrB] is linked to AX25_00500 [agrC] via GBAP.
- AX25_00505 [agrA] induces expression of AX25_09915 [sspA].

[Genes]
- AX25_06685: S-ribosylhomocysteinase [K07173; EC 4.4.1.21]
- AX25_06710: RNA-binding protein Hfq [K03666]
- AX25_08520: anthranilate synthase subunit I [K01657; EC 4.1.3.27]
- AX25_08515: anthranilate synthase subunit II [K01658; EC 4.1.3.27]
- AX25_13905: XRE family transcriptional regulator [K07667]
- AX25_12120: glutamate decarboxylase [K01580; EC 4.1.1.15]
- AX25_12540: glutamate decarboxylase [K01580; EC 4.1.1.15]
- AX25_12115: glutamate:gamma-aminobutyrate antiporter [K20265]
- AX25_00435: amino acid:proton antiporter [K20265]
- AX25_06145: membrane protein [K09936]
- AX25_06150: membrane protein [K09936]
- AX25_00490: regulator [K07813]
- AX25_00500: ATPase [K07706; EC 2.7.13.3]
- AX25_00505: histidine kinase [K07707]
- AX25_01130: Ivanolysin [K11031]
- AX25_11660: peptide ABC transporter substrate-binding protein [K15580]
- AX25_00925: peptide ABC transporter substrate-binding protein [K15580]
- AX25_11655: peptide ABC transporter permease [K15581]
- AX25_11650: peptide ABC transporter permease [K15582]
- AX25_11645: peptide ABC transporter ATP-binding protein [K15583]
- AX25_11640: peptide ABC transporter substrate-binding protein [K10823]
- AX25_13275: peptide ABC transporter substrate-binding protein [K02035]
- AX25_00855: peptide ABC transporter substrate-binding protein [K02035]
- AX25_00875: peptide ABC transporter substrate-binding protein [K02035]
- AX25_00860: peptide ABC transporter permease [K02033]
- AX25_01570: transporter [K02034]
- AX25_00865: peptide ABC transporter permease [K02034]
- AX25_00700: transcriptional regulator [K20375]
- AX25_02665: tagatose-bisphosphate aldolase [K01635; EC 4.1.2.40]
- AX25_07135: OxaA precursor [K03217]
- AX25_00245: membrane protein [K03217]
- AX25_09915: serine protease [K01318; EC 3.4.21.19]
- AX25_12020: competence protein [K02250]
- AX25_07920: preprotein translocase subunit SecD [K12257]
- AX25_01455: preprotein translocase subunit SecE [K03073]
- AX25_12630: preprotein translocase subunit SecG [K03075]
- secY (AX25_13525): preprotein translocase subunit SecY [K03076]
- AX25_07930: preprotein translocase subunit YajC [K03210]
- AX25_02905: preprotein translocase subunit SecA [K03070; EC 7.4.2.8]
- secA (AX25_12960): preprotein translocase subunit SecA [K03070; EC 7.4.2.8]
- AX25_09570: cell division protein FtsY [K03110]
- AX25_09560: signal recognition particle protein Srp54 [K03106; EC 3.6.5.4]
- AX25_12985: chemotaxis protein CheY [K07692]
- AX25_06395: phospholipase C [K01114; EC 3.1.4.3]
- AX25_01145: phospholipase C [K01114; EC 3.1.4.3]

[Compounds on the reference map, across all species]
Oxygen; Orthophosphate; Sulfate; Succinate semialdehyde; 4-Aminobutanoate; L-Noradrenaline; L-Adrenaline; L-Fucose; N-Butyryl-L-homoserine lactone; N-(3-Oxooctanoyl)homoserine lactone; N-Heptanoylhomoserine lactone; N-(3-Hydroxy-7-cis-tetradecenoyl)homoserine lactone; 2-Heptyl-3-hydroxy-quinolone; AI-2; 3',5'-Cyclic diGMP; CAI-1; N-Acyl-L-homoserine lactone; cis-11-Methyl-2-dodecenoic acid; 2-Heptyl-4(1H)-quinolone; N-(4-Coumaroyl)-L-homoserine lactone; (4S)-4-Hydroxy-5-phosphooxypentane-2,3-dione; N-(3-Hydroxybutanoyl)-L-homoserine lactone; N-Hexanoyl-L-homoserine lactone; N-(3-Oxohexanoyl)-L-homoserine lactone; N-Octanoyl-L-homoserine lactone; N-3-Hydroxyoctanoyl-L-homoserine lactone; N-3-Oxo-dodecanoyl-L-homoserine lactone; cis-2-Dodecenoic acid; AIP-1; CSP; CSP; Blp; SHP2; SHP3; cCF10; iCF10; cAD1; iAD1; ComX pheromone; PhrA pentapeptide; PhrC pentapeptide; PhrE pentapeptide; PhrF pentapeptide; PhrG pentapeptide; PhrH pentapeptide; PhrK pentapeptide; NprX peptide; PapR peptide; AIP-2; AIP-3; AIP-4; AgrD peptide; AgrD1 peptide; GBAP; R-THMF

[Related pathways]
- Flagellar assembly
